Microbial metabolism in diverse environments - Pyrococcus sp. NA2
KEGG pathway pyn01120
Organism: Pyrococcus sp. NA2 (Prokaryotes > Archaea > Methanobacteriota > Pyrococcus)
Projected from a reference pathway through KEGG orthologs, so not all of it need apply to this organism.
Class: Pathway map

## Pentose phosphate pathway, archaea, fructose-6P => ribose-5P (module M00580, complete in this genome)
1) D-Fructose 6-phosphate <=> D-arabino-Hex-3-ulose 6-phosphate. D-arabino-Hex-3-ulose 6-phosphate <=> D-Fructose 6-phosphate (R05339, EC 5.3.1.27). Catalysed by 3-hexulose-6-phosphate synthase / 6-phospho-3-hexuloisomerase: PNA2_0868.
2) D-arabino-Hex-3-ulose 6-phosphate <=> D-Ribulose 5-phosphate. D-Ribulose 5-phosphate + Formaldehyde <=> D-arabino-Hex-3-ulose 6-phosphate (R05338, EC 4.1.2.43). Catalysed by 3-hexulose-6-phosphate synthase / 6-phospho-3-hexuloisomerase: PNA2_0868.
3) D-Ribulose 5-phosphate <=> D-Ribose 5-phosphate. D-Ribose 5-phosphate <=> D-Ribulose 5-phosphate (R01056, EC 5.3.1.6). Catalysed by ribose 5-phosphate isomerase A: PNA2_1958.

## Reductive pentose phosphate cycle (Calvin cycle) (module M00165, partly present)
1) CO2 + D-Ribulose 1,5-bisphosphate <=> 3-Phospho-D-glycerate. D-Ribulose 1,5-bisphosphate + CO2 + H2O <=> 2 3-Phospho-D-glycerate (R00024, EC 4.1.1.39). Catalysed by ribulose-bisphosphate carboxylase large chain: PNA2_1620.
2) 3-Phospho-D-glycerate <=> 3-Phospho-D-glyceroyl phosphate. ATP + 3-Phospho-D-glycerate <=> ADP + 3-Phospho-D-glyceroyl phosphate (R01512, EC 2.7.2.3). Catalysed by phosphoglycerate kinase: PNA2_1706.
3) 3-Phospho-D-glyceroyl phosphate <=> D-Glyceraldehyde 3-phosphate. D-Glyceraldehyde 3-phosphate + Orthophosphate + NAD+ <=> 3-Phospho-D-glyceroyl phosphate + NADH + H+ (R01061, EC 1.2.1.59). Catalysed by glyceraldehyde-3-phosphate dehydrogenase (NAD(P)+) (phosphorylating): PNA2_0429. Alternatively: D-Glyceraldehyde 3-phosphate + Orthophosphate + NADP+ <=> 3-Phospho-D-glyceroyl phosphate + NADPH + H+ (R01063, EC 1.2.1.59). Catalysed by glyceraldehyde-3-phosphate dehydrogenase (NAD(P)+) (phosphorylating): PNA2_0429.
4) D-Glyceraldehyde 3-phosphate <=> Glycerone phosphate (R01015, EC 5.3.1.1). Catalysed by triosephosphate isomerase (TIM): PNA2_0471.
5) D-Glyceraldehyde 3-phosphate + Glycerone phosphate <=> D-Fructose 1,6-bisphosphate. D-Fructose 1,6-bisphosphate <=> Glycerone phosphate + D-Glyceraldehyde 3-phosphate (R01068, EC 4.1.2.13). Catalysed by fructose 1,6-bisphosphate aldolase/phosphatase: PNA2_1387; fructose-bisphosphate aldolase, class I: PNA2_0621.
6) D-Fructose 1,6-bisphosphate <=> D-Fructose 6-phosphate. D-Fructose 1,6-bisphosphate + H2O <=> D-Fructose 6-phosphate + Orthophosphate (R00762, EC 3.1.3.11). Catalysed by fructose 1,6-bisphosphate aldolase/phosphatase: PNA2_1387.
7) D-Fructose 6-phosphate + D-Glyceraldehyde 3-phosphate <=> D-Erythrose 4-phosphate + D-Xylulose 5-phosphate (R01067, EC 2.2.1.1). Catalysed by transketolase: PNA2_0322, PNA2_0323.
8) D-Erythrose 4-phosphate + Glycerone phosphate <=> Sedoheptulose 1,7-bisphosphate. Sedoheptulose 1,7-bisphosphate <=> Glycerone phosphate + D-Erythrose 4-phosphate (R01829, EC 4.1.2.13). Catalysed by fructose-bisphosphate aldolase, class I: PNA2_0621.
9) From the product of step 7: D-Erythrose 4-phosphate + D-Fructose 6-phosphate <=> Sedoheptulose 7-phosphate + D-Glyceraldehyde 3-phosphate. Reaction R08575. No gene is listed for this step.
10) From the product of step 8: Sedoheptulose 1,7-bisphosphate <=> Sedoheptulose 7-phosphate. Reaction R01845. No gene is listed for this step.
11) Sedoheptulose 7-phosphate + D-Glyceraldehyde 3-phosphate <=> D-Ribose 5-phosphate + D-Xylulose 5-phosphate (R01641, EC 2.2.1.1). Catalysed by transketolase: PNA2_0322, PNA2_0323.
12) D-Ribose 5-phosphate <=> D-Ribulose 5-phosphate. Reaction R01056 (PNA2_1958), as in step 3 of module M00580.
13) From the product of step 11: D-Xylulose 5-phosphate <=> D-Ribulose 5-phosphate. Reaction R01529. No gene is listed for this step.
14) D-Ribulose 5-phosphate <=> D-Ribulose 1,5-bisphosphate. Reaction R01523. No gene is listed for this step.

## Reductive citrate cycle (Arnon-Buchanan cycle) (module M00173, partly present)
1) Acetyl-CoA <=> Pyruvate. 2 Reduced ferredoxin + Acetyl-CoA + CO2 + 2 H+ <=> 2 Oxidized ferredoxin + Pyruvate + CoA (R01196, EC 1.2.7.1, 1.2.7.11). Catalysed by pyruvate ferredoxin oxidoreductase alpha subunit: PNA2_1297; pyruvate ferredoxin oxidoreductase beta subunit: PNA2_1298; pyruvate ferredoxin oxidoreductase delta subunit: PNA2_1296; 2-oxoglutarate/2-oxoacid ferredoxin oxidoreductase subunit alpha: PNA2_0253, PNA2_0256; 2-oxoglutarate/2-oxoacid ferredoxin oxidoreductase subunit beta: PNA2_0252, PNA2_0255; 2-oxoisovalerate/pyruvate ferredoxin oxidoreductase gamma subunit: PNA2_1292.
2) Pyruvate <=> Phosphoenolpyruvate. ATP + Pyruvate + H2O <=> AMP + Phosphoenolpyruvate + Orthophosphate (R00199, EC 2.7.9.2). Catalysed by pyruvate, water dikinase: PNA2_0629.
3) Phosphoenolpyruvate <=> Oxaloacetate. Orthophosphate + Oxaloacetate <=> H2O + Phosphoenolpyruvate + CO2 (R00345, EC 4.1.1.31). Catalysed by phosphoenolpyruvate carboxylase: PNA2_0537.
* Alternative to steps 2-3: Pyruvate <=> Oxaloacetate. ATP + Pyruvate + HCO3- <=> ADP + Orthophosphate + Oxaloacetate (R00344, EC 6.4.1.1). Catalysed by pyruvate carboxylase subunit B: PNA2_1461.
4) Oxaloacetate <=> (S)-Malate. Reaction R00342. No gene is listed for this step.
5) (S)-Malate <=> Fumarate. (S)-Malate <=> Fumarate + H2O (R01082, EC 4.2.1.2). Catalysed by fumarate hydratase subunit alpha: PNA2_0273; fumarate hydratase subunit beta: PNA2_0274.
6) Fumarate <=> Succinate. Reaction R02164 or R00402. No gene is listed for this step.
7) Succinate <=> Succinyl-CoA. Reaction R00405. No gene is listed for this step.
8) Succinyl-CoA <=> 2-Oxoglutarate. 2 Reduced ferredoxin + Succinyl-CoA + CO2 + 2 H+ <=> 2 Oxidized ferredoxin + 2-Oxoglutarate + CoA (R01197, EC 1.2.7.11, 1.2.7.3). Catalysed by 2-oxoglutarate/2-oxoacid ferredoxin oxidoreductase subunit alpha: PNA2_0253, PNA2_0256; 2-oxoglutarate/2-oxoacid ferredoxin oxidoreductase subunit beta: PNA2_0252, PNA2_0255; 2-oxoglutarate ferredoxin oxidoreductase subunit delta: PNA2_0257; 2-oxoglutarate ferredoxin oxidoreductase subunit gamma: PNA2_0251, PNA2_0254.
9) 2-Oxoglutarate <=> Isocitrate. Isocitrate + NADP+ <=> 2-Oxoglutarate + CO2 + NADPH + H+ (R00267, EC 1.1.1.42). Catalysed by isocitrate dehydrogenase: PNA2_1608.
10) Isocitrate <=> cis-Aconitate. Isocitrate <=> cis-Aconitate + H2O (R01900, EC 4.2.1.3). Catalysed by aconitate hydratase: PNA2_1607.
11) cis-Aconitate <=> Citrate. Citrate <=> cis-Aconitate + H2O (R01325, EC 4.2.1.3). Catalysed by aconitate hydratase: PNA2_1607.
12) Citrate <=> (3S)-Citryl-CoA. Reaction R01322. No gene is listed for this step.
13) (3S)-Citryl-CoA <=> Oxaloacetate + Acetyl-CoA. Reaction R00354. No gene is listed for this step.

## Assimilatory sulfate reduction, sulfate => H2S (module M00176, partly present)
1) Sulfate <=> Adenylyl sulfate. ATP + Sulfate <=> Diphosphate + Adenylyl sulfate (R00529, EC 2.7.7.4). Catalysed by sulfate adenylyltransferase: PNA2_1049.
2) Adenylyl sulfate <=> 3'-Phosphoadenylyl sulfate. ATP + Adenylyl sulfate <=> ADP + 3'-Phosphoadenylyl sulfate (R00509, EC 2.7.1.25). Catalysed by adenylylsulfate kinase: PNA2_1052.
3) 3'-Phosphoadenylyl sulfate <=> Sulfite. Thioredoxin + 3'-Phosphoadenylyl sulfate <=> Thioredoxin disulfide + Sulfite + Adenosine 3',5'-bisphosphate (R02021, EC 1.8.4.8). Catalysed by phosphoadenosine phosphosulfate reductase: PNA2_0784.
4) Sulfite <=> Hydrogen sulfide. Reaction R00858 or R00859. No gene is listed for this step.

## Further reactions
* (S)-Methylmalonyl-CoA <=> (R)-Methylmalonyl-CoA. (R)-Methylmalonyl-CoA <=> (S)-Methylmalonyl-CoA (R02765, EC 5.1.99.1). Catalysed by methylmalonyl-CoA/ethylmalonyl-CoA epimerase: PNA2_0788.
* (R)-Methylmalonyl-CoA <=> Succinyl-CoA (R00833, EC 5.4.99.2). Catalysed by methylmalonyl-CoA mutase, N-terminal domain: PNA2_1880; methylmalonyl-CoA mutase, C-terminal domain: PNA2_0790.
* Acetoacetyl-CoA <=> Acetyl-CoA. 2 Acetyl-CoA <=> CoA + Acetoacetyl-CoA (R00238, EC 2.3.1.9). Catalysed by acetyl-CoA C-acetyltransferase: PNA2_1290.
* Homoisocitrate <=> 2-Oxoadipate. Homoisocitrate + NAD+ <=> 2-Oxoadipate + CO2 + NADH + H+ (R01934, EC 1.1.1.286). Catalysed by isocitrate--homoisocitrate dehydrogenase: PNA2_0331.
* (2S)-Ethylmalonyl-CoA <=> (2R)-Ethylmalonyl-CoA (R09979, EC 5.1.99.1). Catalysed by methylmalonyl-CoA/ethylmalonyl-CoA epimerase: PNA2_0788.
* Oxaloacetate + Acetyl-CoA <=> Citrate. Citrate + CoA <=> Acetyl-CoA + H2O + Oxaloacetate (R00351, EC 2.3.3.1, 2.3.3.5). Catalysed by citrate synthase: PNA2_1609.
* Isocitrate <=> Oxalosuccinate. Isocitrate + NADP+ <=> Oxalosuccinate + NADPH + H+ (R01899, EC 1.1.1.42). Catalysed by isocitrate dehydrogenase: PNA2_1608.
* Oxalosuccinate <=> 2-Oxoglutarate. Oxalosuccinate <=> 2-Oxoglutarate + CO2 (R00268, EC 1.1.1.42). Catalysed by isocitrate dehydrogenase: PNA2_1608.
* 2-Oxoglutarate <=> L-Glutamate. L-Glutamate + NADP+ + H2O <=> 2-Oxoglutarate + Ammonia + NADPH + H+ (R00248, EC 1.4.1.13, 1.4.1.3). Catalysed by glutamate dehydrogenase (NAD(P)+): PNA2_0178; glutamate synthase (NADPH) small chain: PNA2_0462.
* Glycine <=> L-Serine. 5,10-Methylenetetrahydrofolate + Glycine + H2O <=> Tetrahydrofolate + L-Serine (R00945, EC 2.1.2.1). Catalysed by glycine hydroxymethyltransferase: PNA2_0242.
* Hydroxypyruvate <=> D-Glycerate. D-Glycerate + NAD+ <=> Hydroxypyruvate + NADH + H+ (R01388, EC 1.1.1.26). Catalysed by glyoxylate reductase: PNA2_1149, PNA2_1212.
* D-Glycerate <=> 2-Phospho-D-glycerate. D-Glycerate + ATP <=> 2-Phospho-D-glycerate + ADP (R08572, EC 2.7.1.165). Catalysed by glycerate 2-kinase: PNA2_1140.
* 2-Phospho-D-glycerate <=> Phosphoenolpyruvate. 2-Phospho-D-glycerate <=> Phosphoenolpyruvate + H2O (R00658, EC 4.2.1.11). Catalysed by enolase 1/2/3: PNA2_0215, PNA2_0863.
* D-Fructose 6-phosphate <=> alpha-D-Glucose 6-phosphate. alpha-D-Glucose 6-phosphate <=> D-Fructose 6-phosphate (R13199, EC 5.3.1.9). Catalysed by glucose-6-phosphate isomerase, archaeal: PNA2_0852.
* alpha-D-Glucose 6-phosphate <=> beta-D-Glucose 6-phosphate (R02739, EC 5.3.1.9). Catalysed by glucose-6-phosphate isomerase, archaeal: PNA2_0852.
* Coenzyme M 7-mercaptoheptanoylthreonine-phosphate heterodisulfide <=> Coenzyme B + Coenzyme M. Coenzyme B + Coenzyme M + 2 Reduced ferredoxin + 2 CO2 + 2 H+ <=> Coenzyme M 7-mercaptoheptanoylthreonine-phosphate heterodisulfide + 2 Oxidized ferredoxin + 2 Formate (R11944, EC 1.8.98.6). Catalysed by formate dehydrogenase (coenzyme F420) alpha subunit: PNA2_1925.
* Maleic acid <=> Fumarate (R01087, EC 5.2.1.1). Catalysed by maleate isomerase: PNA2_1775.
* D-Glyceraldehyde <=> D-Glycerate. D-Glyceraldehyde + H2O + Oxidized ferredoxin <=> D-Glycerate + H+ + Reduced ferredoxin (R08571, EC 1.2.7.5). Catalysed by aldehyde:ferredoxin oxidoreductase: PNA2_0553, PNA2_1543, PNA2_1850.
* L-Aspartate <=> 4-Phospho-L-aspartate. ATP + L-Aspartate <=> ADP + 4-Phospho-L-aspartate (R00480, EC 2.7.2.4). Catalysed by aspartate kinase: PNA2_1710, PNA2_1711.
* 4-Phospho-L-aspartate <=> L-Aspartate 4-semialdehyde. L-Aspartate 4-semialdehyde + Orthophosphate + NADP+ <=> 4-Phospho-L-aspartate + NADPH + H+ (R02291, EC 1.2.1.11). Catalysed by aspartate-semialdehyde dehydrogenase: PNA2_1707.
* (Z)-But-2-ene-1,2,3-tricarboxylate <=> (2S,3R)-3-Hydroxybutane-1,2,3-tricarboxylate. (2S,3R)-3-Hydroxybutane-1,2,3-tricarboxylate <=> (Z)-But-2-ene-1,2,3-tricarboxylate + H2O (R04425, EC 4.2.1.99). Catalysed by aconitate hydratase A / 2-methylisocitrate dehydratase: PNA2_1607.
* Acetate <=> Acetyl-CoA. ATP + Acetate + CoA <=> ADP + Acetyl-CoA + Orthophosphate (R00229, EC 6.2.1.13). Catalysed by acetate---CoA ligase (ADP-forming) subunit alpha: PNA2_0103, PNA2_0394, PNA2_0879, PNA2_1406; acetate---CoA ligase (ADP-forming) subunit beta: PNA2_0342, PNA2_0393.
* Glycolate <=> Glyoxylate. Glycolate + NAD+ <=> Glyoxylate + NADH + H+ (R00717, EC 1.1.1.26). Catalysed by glyoxylate reductase: PNA2_1149, PNA2_1212.
* Pyruvate <=> Phosphoenolpyruvate. ATP + Pyruvate <=> ADP + Phosphoenolpyruvate (R00200, EC 2.7.1.40). Catalysed by pyruvate kinase: PNA2_1249.
* Oxaloacetate <=> Phosphoenolpyruvate. GTP + Oxaloacetate <=> GDP + Phosphoenolpyruvate + CO2 (R00431, EC 4.1.1.32). Catalysed by phosphoenolpyruvate carboxykinase (GTP): PNA2_0930.
* Oxaloacetate <=> Phosphoenolpyruvate. ITP + Oxaloacetate <=> IDP + Phosphoenolpyruvate + CO2 (R00726, EC 4.1.1.32). Catalysed by phosphoenolpyruvate carboxykinase (GTP): PNA2_0930.
* L-Glutamate <=> L-Glutamine. 2 L-Glutamate + NADP+ <=> L-Glutamine + 2-Oxoglutarate + NADPH + H+ (R00114, EC 1.4.1.13). Catalysed by glutamate synthase (NADPH) small chain: PNA2_0462.
* L-Glutamate <=> 2-Oxoglutarate. L-Glutamate + NAD+ + H2O <=> 2-Oxoglutarate + Ammonia + NADH + H+ (R00243, EC 1.4.1.3). Catalysed by glutamate dehydrogenase (NAD(P)+): PNA2_0178.
* 4-Aminobutanoate <=> Succinate semialdehyde. 4-Aminobutanoate + 2-Oxoglutarate <=> Succinate semialdehyde + L-Glutamate (R01648, EC 2.6.1.19). Catalysed by 4-aminobutyrate aminotransferase: PNA2_0013, PNA2_0086, PNA2_0667, PNA2_1421.
* L-Glutamate <=> L-Glutamyl-tRNA(Glu). tRNA(Glu) + L-Glutamate + ATP <=> L-Glutamyl-tRNA(Glu) + Diphosphate + AMP (R05578, EC 6.1.1.17). Catalysed by glutamyl-tRNA synthetase: PNA2_0278.
* Isocitrate <=> 2-Oxoglutarate. Isocitrate + NAD+ <=> 2-Oxoglutarate + CO2 + NADH + H+ (R00709, EC 1.1.1.286). Catalysed by isocitrate--homoisocitrate dehydrogenase: PNA2_0331.
* 3-Phospho-D-glycerate <=> 3-Phosphonooxypyruvate. 3-Phospho-D-glycerate + NAD+ <=> 3-Phosphonooxypyruvate + NADH + H+ (R01513, EC 1.1.1.95). Catalysed by D-3-phosphoglycerate dehydrogenase / 2-oxoglutarate reductase: PNA2_1969.
* D-Glyceraldehyde 3-phosphate <=> 3-Phospho-D-glycerate. D-Glyceraldehyde 3-phosphate + H2O + 2 Oxidized ferredoxin <=> 3-Phospho-D-glycerate + 2 H+ + 2 Reduced ferredoxin (R07159, EC 1.2.7.6). Catalysed by glyceraldehyde-3-phosphate dehydrogenase (ferredoxin): PNA2_1087.
* D-Fructose 6-phosphate <=> D-Fructose 1,6-bisphosphate. ADP + D-Fructose 6-phosphate <=> AMP + D-Fructose 1,6-bisphosphate (R05805, EC 2.7.1.146). Catalysed by ADP-dependent phosphofructokinase/glucokinase: PNA2_0229, PNA2_1204.
* D-Ribose 5-phosphate <=> 5-Phospho-alpha-D-ribose 1-diphosphate. ATP + D-Ribose 5-phosphate <=> AMP + 5-Phospho-alpha-D-ribose 1-diphosphate (R01049, EC 2.7.6.1). Catalysed by ribose-phosphate pyrophosphokinase: PNA2_0882.
* Glutaconyl-1-CoA <=> Crotonoyl-CoA. Glutaconyl-1-CoA <=> Crotonoyl-CoA + CO2 (R03028, EC 1.3.8.6, 7.2.4.5). Catalysed by carboxybiotin decarboxylase: PNA2_1857; glutaconyl-CoA/methylmalonyl-CoA decarboxylase subunit gamma: PNA2_1858; glutaconyl-CoA/methylmalonyl-CoA decarboxylase subunit delta: PNA2_1859.
* L-Serine <=> 5,10-Methylenetetrahydromethanopterin. L-Serine + 5,6,7,8-Tetrahydromethanopterin <=> 5,10-Methylenetetrahydromethanopterin + Glycine + H2O (R09099, EC 2.1.2.1). Catalysed by glycine hydroxymethyltransferase: PNA2_0242.
* 2-Phospho-D-glycerate <=> 3-Phospho-D-glycerate (R01518, EC 5.4.2.12). Catalysed by 2,3-bisphosphoglycerate-independent phosphoglycerate mutase: PNA2_0565.
* alpha-D-Glucose 6-phosphate <=> beta-D-Fructose 6-phosphate (R02740, EC 5.3.1.9). Catalysed by glucose-6-phosphate isomerase, archaeal: PNA2_0852.
* 4-Hydroxybenzoate <=> Phenol. 4-Hydroxybenzoate <=> Phenol + CO2 (R01238, EC 4.1.1.61). Catalysed by flavin prenyltransferase: PNA2_1538.
* Formate <=> CO2. Formate + Coenzyme F420 <=> CO2 + Reduced coenzyme F420 (R10797, EC 1.17.98.3). Catalysed by formate dehydrogenase (coenzyme F420) alpha subunit: PNA2_1925.
* Ammonia <=> L-Glutamine. ATP + L-Glutamate + Ammonia <=> ADP + Orthophosphate + L-Glutamine (R00253, EC 6.3.1.2). Catalysed by glutamine synthetase: PNA2_0970.
* Acrylic acid <=> Acrylamide. Acrylic acid + Ammonia <=> Acrylamide + H2O (R05551, EC 3.5.1.4). Catalysed by amidase: PNA2_1504.
* O-Succinyl-L-homoserine + Hydrogen sulfide <=> L-Homocysteine + Succinate (R01288, EC 2.5.1.48). Catalysed by cystathionine gamma-synthase: PNA2_1493.
* Polysulfide <=> Polysulfide + Hydrogen sulfide. Hydrogen + Polysulfide(n) <=> Hydrogen sulfide + Polysulfide(n-1) (R10390, EC 1.12.98.4). Catalysed by sulfhydrogenase subunit alpha: PNA2_1551, PNA2_1665; sulfhydrogenase subunit delta: PNA2_1553, PNA2_1666; sulfhydrogenase subunit gamma (sulfur reductase): PNA2_1554, PNA2_1667; sulfhydrogenase subunit beta (sulfur reductase): PNA2_1555, PNA2_1668.
* Hydrogen sulfide <=> Sulfur. Hydrogen sulfide + NAD+ <=> Sulfur + NADH + H+ (R10419, EC 1.8.1.18). Catalysed by CoA-dependent NAD(P)H sulfur oxidoreductase: PNA2_1248.
* Hydrogen sulfide <=> Sulfur. Hydrogen sulfide + NADP+ <=> Sulfur + NADPH + H+ (R10438, EC 1.8.1.18). Catalysed by CoA-dependent NAD(P)H sulfur oxidoreductase: PNA2_1248.
* Carbamoyl phosphate <=> Ammonia + CO2. ATP + Ammonia + HCO3- <=> ADP + Carbamoyl phosphate + H2O (R00150, EC 2.7.2.2). Catalysed by carbamate kinase: PNA2_1855.
* D-Glucose 1-phosphate <=> UDP-glucose. UTP + D-Glucose 1-phosphate <=> Diphosphate + UDP-glucose (R00289, EC 2.7.7.9). Catalysed by UTP--glucose-1-phosphate uridylyltransferase: PNA2_1055.
* UDP-glucose <=> UDP-glucuronate. UDP-glucose + H2O + 2 NAD+ <=> UDP-glucuronate + 2 NADH + 2 H+ (R00286, EC 1.1.1.22). Catalysed by UDPglucose 6-dehydrogenase: PNA2_1056.
* O-Phospho-L-serine <=> L-Serine. O-Phospho-L-serine + H2O <=> L-Serine + Orthophosphate (R00582, EC 3.1.3.3). Catalysed by phosphoserine phosphatase: PNA2_0472.
* D-Fructose 1-phosphate <=> Glycerone phosphate. D-Fructose 1-phosphate <=> Glycerone phosphate + D-Glyceraldehyde (R02568, EC 4.1.2.13). Catalysed by fructose 1,6-bisphosphate aldolase/phosphatase: PNA2_1387; fructose-bisphosphate aldolase, class I: PNA2_0621.
* beta-D-Glucose <=> beta-D-Glucose 6-phosphate. beta-D-Glucose + ADP <=> beta-D-Glucose 6-phosphate + AMP (R09086, EC 2.7.1.147). Catalysed by ADP-dependent phosphofructokinase/glucokinase: PNA2_0229, PNA2_1204.
* alpha-D-Glucose <=> alpha-D-Glucose 6-phosphate. alpha-D-Glucose + ADP <=> alpha-D-Glucose 6-phosphate + AMP (R09085, EC 2.7.1.147). Catalysed by ADP-dependent phosphofructokinase/glucokinase: PNA2_0229, PNA2_1204.
* D-Glucose 1-phosphate <=> alpha-D-Glucose 6-phosphate (R00959, EC 5.4.2.2). Catalysed by phosphomannomutase / phosphoglucomutase: PNA2_1458.
* Benzoyl phosphate <=> Benzoate. Benzoyl phosphate + H2O <=> Benzoate + Orthophosphate (R01421, EC 3.6.1.7). Catalysed by acylphosphatase: PNA2_0925.
* L-Homoserine <=> O-Phospho-L-homoserine. ATP + L-Homoserine <=> ADP + O-Phospho-L-homoserine (R01771, EC 2.7.1.39). Catalysed by homoserine kinase: PNA2_1709.
* O-Phospho-L-homoserine <=> L-Threonine. O-Phospho-L-homoserine + H2O <=> L-Threonine + Orthophosphate (R01466, EC 4.2.3.1). Catalysed by threonine synthase: PNA2_0213, PNA2_1708, PNA2_1982.
* L-Homoserine <=> L-Aspartate 4-semialdehyde. L-Homoserine + NAD+ <=> L-Aspartate 4-semialdehyde + NADH + H+ (R01773, EC 1.1.1.3). Catalysed by homoserine dehydrogenase: PNA2_1488.
* L-Homoserine <=> L-Aspartate 4-semialdehyde. L-Homoserine + NADP+ <=> L-Aspartate 4-semialdehyde + NADPH + H+ (R01775, EC 1.1.1.3). Catalysed by homoserine dehydrogenase: PNA2_1488.
* N-Succinyl-LL-2,6-diaminoheptanedioate <=> LL-2,6-Diaminoheptanedioate. N-Succinyl-LL-2,6-diaminoheptanedioate + H2O <=> Succinate + LL-2,6-Diaminoheptanedioate (R02734, EC 3.5.1.18). Catalysed by succinyl-diaminopimelate desuccinylase: PNA2_0781.
* L-Fuculose 1-phosphate <=> (S)-Lactaldehyde + Glycerone phosphate. L-Fuculose 1-phosphate <=> Glycerone phosphate + (S)-Lactaldehyde (R02262, EC 4.1.2.17). Catalysed by L-fuculose-phosphate aldolase: PNA2_0711.
* O-Phospho-L-serine <=> 3-Phosphonooxypyruvate. O-Phospho-L-serine + 2-Oxoglutarate <=> 3-Phosphonooxypyruvate + L-Glutamate (R04173, EC 2.6.1.52). Catalysed by phosphoserine transaminase: PNA2_1885.
* Chloroacetic acid <=> Glycolate. Chloroacetic acid + H2O <=> Glycolate + Hydrochloric acid (R05287, EC 3.8.1.2). Catalysed by 2-haloacid dehalogenase: PNA2_1088.
* 2-Phenylacetamide <=> Phenylacetic acid. 2-Phenylacetamide + H2O <=> Phenylacetic acid + Ammonia (R02540, EC 3.5.1.4). Catalysed by amidase: PNA2_1504.
* Benzamide <=> Benzoate. Benzamide + H2O <=> Benzoate + Ammonia (R05590, EC 3.5.1.4). Catalysed by amidase: PNA2_1504.
* 2,4-Diamino-6-nitrotoluene <=> 2,4-Diamino-6-hydroxylaminotoluene (R08034, EC 1.2.7.1). Catalysed by pyruvate ferredoxin oxidoreductase alpha subunit: PNA2_1297; pyruvate ferredoxin oxidoreductase beta subunit: PNA2_1298; pyruvate ferredoxin oxidoreductase delta subunit: PNA2_1296; 2-oxoisovalerate/pyruvate ferredoxin oxidoreductase gamma subunit: PNA2_1292.

## Modules complete in this genome
* Pentose phosphate pathway, archaea, fructose-6P => ribose-5P (M00580)
* Sulfur reduction, sulfur => sulfide (M00986)

## Related pathways
* Glycolysis / Gluconeogenesis; Citrate cycle (TCA cycle); Pentose phosphate pathway; Fructose and mannose metabolism; Purine metabolism; Glycine, serine and threonine metabolism; Lysine biosynthesis; Tyrosine metabolism; Phenylalanine metabolism; Benzoate degradation; Inositol phosphate metabolism; Pyruvate metabolism; Aminobenzoate degradation; Glyoxylate and dicarboxylate metabolism; Styrene degradation; Methane metabolism; Carbon fixation by Calvin cycle; Other carbon fixation pathways; Vitamin B6 metabolism; Nicotinate and nicotinamide metabolism; Nitrogen metabolism; Sulfur metabolism
